Cell Envelope Biosynthesis in Blautia hydrogenotrophica DSM 10507
Subsystem of Blautia hydrogenotrophica DSM 10507 (cgj-tang/MAMBO_MCMC_run), a genome-scale metabolic model of Blautia hydrogenotrophica DSM 10507. It holds 41 reactions and 24 genes.
The model file names no subsystems; reactions are grouped by the subsystem or pathway that their identifiers have in BiGG, VMH, KEGG or MetaCyc, so a group may be only a fragment of its pathway.

1. 3-oxoacyl-[acyl-carrier-protein] reductase (n-C4:0) (3OAR40), EC 1.1.1.100
   Acetoacetyl-ACP + H+ + NADPH <=> (3R)-3-Hydroxyacyl-[acyl-carrier protein] + NADP+  (cytosol)
   Genes: (0000000.0.peg.1537 and 0000000.0.peg.1806) or (0000000.0.peg.1949 and 0000000.0.peg.1950) or 0000000.0.peg.2645

2. 3-hydroxyacyl-[acyl-carrier-protein] dehydratase (n-C4:0) (3HAD40), EC 4.2.1.59
   (3R)-3-Hydroxyacyl-[acyl-carrier protein] => But-2-enoyl-[acyl-carrier protein] + H2O  (cytosol)
   Genes: 0000000.0.peg.1540

3. 3-oxoacyl-[acyl-carrier-protein] synthase (n-C10:0) (3OAS100), EC 2.3.1.41
   H+ + Malonyl-[acyl-carrier protein] + Octanoyl-ACP (n-C8:0ACP) => 3-Oxodecanoyl-[acyl-carrier protein] + acyl carrier protein + CO2  (cytosol)
   Genes: 0000000.0.peg.1538 and 0000000.0.peg.695

4. 3-oxoacyl-[acyl-carrier-protein] reductase (n-C10:0) (3OAR100), EC 1.1.1.100
   3-Oxodecanoyl-[acyl-carrier protein] + H+ + NADPH <=> (R)-3-Hydroxydecanoyl-[acyl-carrier protein] + NADP+  (cytosol)
   Genes: (0000000.0.peg.1537 and 0000000.0.peg.1806) or (0000000.0.peg.1949 and 0000000.0.peg.1950) or 0000000.0.peg.2645

5. 3-hydroxyacyl-[acyl-carrier-protein] dehydratase (n-C10:0) (3HAD100), EC 4.2.1.59
   (R)-3-Hydroxydecanoyl-[acyl-carrier protein] => H2O + trans-Dec-2-enoyl-[acyl-carrier protein]  (cytosol)
   Genes: 0000000.0.peg.1540

6. acyl-[acyl-carrier-protein] synthetase  (n-C12:0) (AACPS7), EC 6.2.1.20
   acyl carrier protein + ATP + laurate => AMP + Dodecanoyl-ACP (n-C12:0ACP) + Diphosphate  (cytosol)

7. 3-oxoacyl-[acyl-carrier-protein] synthase (n-C14:0) (3OAS140), EC 2.3.1.41
   Dodecanoyl-ACP (n-C12:0ACP) + H+ + Malonyl-[acyl-carrier protein] => 3-Oxotetradecanoyl-[acyl-carrier protein] + acyl carrier protein + CO2  (cytosol)
   Genes: 0000000.0.peg.1538 and 0000000.0.peg.695

8. 3-oxoacyl-[acyl-carrier-protein] reductase (n-C14:0) (3OAR140), EC 1.1.1.100
   3-Oxotetradecanoyl-[acyl-carrier protein] + H+ + NADPH <=> (R)-3-Hydroxytetradecanoyl-[acyl-carrier protein] + NADP+  (cytosol)
   Genes: (0000000.0.peg.1537 and 0000000.0.peg.1806) or (0000000.0.peg.1949 and 0000000.0.peg.1950) or 0000000.0.peg.2645

9. 3-hydroxyacyl-[acyl-carrier-protein] dehydratase (n-C14:0) (3HAD140), EC 4.2.1.59
   (R)-3-Hydroxytetradecanoyl-[acyl-carrier protein] => H2O + trans-Tetradec-2-enoyl-[acyl-carrier protein]  (cytosol)
   Genes: 0000000.0.peg.1540

10. 3-oxoacyl-[acyl-carrier-protein] synthase (n-C12:0) (3OAS120), EC 2.3.1.41
   Decanoyl-ACP (n-C10:0ACP) + H+ + Malonyl-[acyl-carrier protein] => 3-Oxododecanoyl-[acyl-carrier protein] + acyl carrier protein + CO2  (cytosol)
   Genes: 0000000.0.peg.1538 and 0000000.0.peg.695

11. 3-oxoacyl-[acyl-carrier-protein] reductase (n-C12:0) (3OAR120), EC 1.1.1.100
   3-Oxododecanoyl-[acyl-carrier protein] + H+ + NADPH <=> (R)-3-Hydroxydodecanoyl-[acyl-carrier protein] + NADP+  (cytosol)
   Genes: (0000000.0.peg.1537 and 0000000.0.peg.1806) or (0000000.0.peg.1949 and 0000000.0.peg.1950) or 0000000.0.peg.2645

12. 3-hydroxyacyl-[acyl-carrier-protein] dehydratase (n-C12:0) (3HAD120), EC 4.2.1.59
   (R)-3-Hydroxydodecanoyl-[acyl-carrier protein] => H2O + trans-Dodec-2-enoyl-[acyl-carrier protein]  (cytosol)
   Genes: 0000000.0.peg.1540

13. 3-oxoacyl-[acyl-carrier-protein] synthase (n-C16:0) (3OAS160), EC 2.3.1.41
   H+ + Malonyl-[acyl-carrier protein] + Myristoyl-ACP (n-C14:0ACP) => 3-Oxohexadecanoyl-[acyl-carrier protein] + acyl carrier protein + CO2  (cytosol)
   Genes: 0000000.0.peg.1538 and 0000000.0.peg.695

14. 3-oxoacyl-[acyl-carrier-protein] reductase (n-C16:0) (3OAR160), EC 1.1.1.100
   3-Oxohexadecanoyl-[acyl-carrier protein] + H+ + NADPH <=> R-3-hydroxypalmitoyl-[acyl-carrier protein] + NADP+  (cytosol)
   Genes: (0000000.0.peg.1537 and 0000000.0.peg.1806) or (0000000.0.peg.1949 and 0000000.0.peg.1950) or 0000000.0.peg.2645

15. 3-hydroxyacyl-[acyl-carrier-protein] dehydratase (n-C16:0) (3HAD160), EC 4.2.1.59
   R-3-hydroxypalmitoyl-[acyl-carrier protein] => H2O + trans-Hexadec-2-enoyl-[acyl-carrier protein]  (cytosol)
   Genes: 0000000.0.peg.1540

16. 3-oxoacyl-[acyl-carrier-protein] synthase (n-C18:0) (3OAS180), EC 2.3.1.41
   H+ + Malonyl-[acyl-carrier protein] + Palmitoyl-ACP (n-C16:0ACP) => 3-Oxooctadecanoyl-[acyl-carrier protein] + acyl carrier protein + CO2  (cytosol)
   Genes: 0000000.0.peg.1538 and 0000000.0.peg.695

17. 3-oxoacyl-[acyl-carrier-protein] reductase (n-C18:0) (3OAR180), EC 1.1.1.100
   3-Oxooctadecanoyl-[acyl-carrier protein] + H+ + NADPH <=> (R)-3-Hydroxyoctadecanoyl-[acyl-carrier protein] + NADP+  (cytosol)
   Genes: (0000000.0.peg.1537 and 0000000.0.peg.1806) or (0000000.0.peg.1949 and 0000000.0.peg.1950) or 0000000.0.peg.2645

18. 3-hydroxyacyl-[acyl-carrier-protein] dehydratase (n-C18:0) (3HAD180), EC 4.2.1.59
   (R)-3-Hydroxyoctadecanoyl-[acyl-carrier protein] => H2O + trans-octadec-2-enoyl-[acyl-carrier protein]  (cytosol)
   Genes: 0000000.0.peg.1540

19. 3-oxoacyl-[acyl-carrier-protein] synthase (n-C6:0) (3OAS60), EC 2.3.1.41
   Butyryl-ACP (n-C4:0ACP) + H+ + Malonyl-[acyl-carrier protein] => 3-Oxohexanoyl-[acyl-carrier protein] + acyl carrier protein + CO2  (cytosol)
   Genes: 0000000.0.peg.1538 and 0000000.0.peg.695

20. 3-oxoacyl-[acyl-carrier-protein] reductase (n-C6:0) (3OAR60), EC 1.1.1.100
   3-Oxohexanoyl-[acyl-carrier protein] + H+ + NADPH <=> (R)-3-Hydroxyhexanoyl-[acyl-carrier protein] + NADP+  (cytosol)
   Genes: (0000000.0.peg.1537 and 0000000.0.peg.1806) or (0000000.0.peg.1949 and 0000000.0.peg.1950) or 0000000.0.peg.2645

21. 3-hydroxyacyl-[acyl-carrier-protein] dehydratase (n-C6:0) (3HAD60), EC 4.2.1.59
   (R)-3-Hydroxyhexanoyl-[acyl-carrier protein] => H2O + trans-Hex-2-enoyl-[acyl-carrier protein]  (cytosol)
   Genes: 0000000.0.peg.1540

22. 3-oxoacyl-[acyl-carrier-protein] synthase (n-C8:0) (3OAS80), EC 2.3.1.41
   H+ + Hexanoyl-ACP (n-C6:0ACP) + Malonyl-[acyl-carrier protein] => 3-Oxooctanoyl-[acyl-carrier protein] + acyl carrier protein + CO2  (cytosol)
   Genes: 0000000.0.peg.1538 and 0000000.0.peg.695

23. 3-oxoacyl-[acyl-carrier-protein] reductase (n-C8:0) (3OAR80), EC 1.1.1.100
   3-Oxooctanoyl-[acyl-carrier protein] + H+ + NADPH <=> (R)-3-Hydroxyoctanoyl-[acyl-carrier protein] + NADP+  (cytosol)
   Genes: (0000000.0.peg.1537 and 0000000.0.peg.1806) or (0000000.0.peg.1949 and 0000000.0.peg.1950) or 0000000.0.peg.2645

24. 3-hydroxyacyl-[acyl-carrier-protein] dehydratase (n-C8:0) (3HAD80), EC 4.2.1.59
   (R)-3-Hydroxyoctanoyl-[acyl-carrier protein] => H2O + trans-Oct-2-enoyl-[acyl-carrier protein]  (cytosol)
   Genes: 0000000.0.peg.1540

25. glucosamine-1-phosphate N-acetyltransferase (G1PACT), EC 2.3.1.157
   Acetyl-CoA + D-Glucosamine 1-phosphate => N-Acetyl-D-glucosamine 1-phosphate + CoA + H+  (cytosol)
   Genes: 476272.5.peg.360

26. UDP-N-acetylglucosamine diphosphorylase (UAGDP), EC 2.7.7.23
   N-Acetyl-D-glucosamine 1-phosphate + H+ + UTP => Diphosphate + UDP-N-acetyl-alpha-D-glucosamine(2-)  (cytosol)
   Genes: 476272.5.peg.360

27. UDP-N-acetylglucosamine 2-epimerase (UAG2E), EC 5.1.3.14
   UDP-N-acetyl-alpha-D-glucosamine(2-) <=> UDP-N-acetyl-D-mannosamine  (cytosol)
   Genes: 0000000.0.peg.66

28. UDP-N-acetylglucosamine-N-acetylmuramyl-(pentapeptide)pyrophosphoryl-undecaprenol N-acetylglucosamine transferase (UAGPT3), EC 2.4.1.227
   UDP-N-acetyl-alpha-D-glucosamine(2-) + Undecaprenyl-diphospho-N-acetylmuramoyl-L-alanyl-D-glutamyl-meso-2,6-diaminopimeloyl-D-alanyl-D-alanine => H+ + Undecaprenyl-diphospho-N-acetylmuramoyl-(N-acetylglucosamine)-L-ala-D-glu-meso-2,6-diaminopimeloyl-D-ala-D-ala + UDP  (cytosol)
   Genes: 0000000.0.peg.1415

29. glucose-1-phosphate thymidylyltransferase (G1PTT), EC 2.7.7.24
   dTTP + D-Glucose 1-phosphate + H+ => dTDP-glucose(2-) + Diphosphate  (cytosol)
   Genes: 0000000.0.peg.2282

30. glutamine-fructose-6-phosphate transaminase (GF6PTA), EC 2.6.1.16
   D-Fructose 6-phosphate + L-glutamine => D-Glucosamine 6-phosphate + L-glutamate(1-)  (cytosol)
   Genes: 476272.5.peg.2229

31. phosphoglucosamine mutase (PGAMT), EC 5.4.2.10
   D-Glucosamine 1-phosphate <=> D-Glucosamine 6-phosphate  (cytosol)
   Genes: 476272.5.peg.2588

32. glutamate racemase (GLUR), EC 5.1.1.3
   D-Glutamate <=> L-glutamate(1-)  (cytosol)
   Genes: 476272.5.peg.3051

33. dTDP-4-dehydrorhamnose 3,5-epimerase (TDPDRE), EC 5.1.3.13
   dTDP-4-dehydro-6-deoxy-alpha-D-glucose(2-) => dTDP-4-dehydro-6-deoxy-L-mannose(2-)  (cytosol)
   Genes: 0000000.0.peg.2283

34. UDP-N-acetylenolpyruvoylglucosamine reductase (UAPGR), EC 1.1.1.158
   H+ + NADPH + UDP-N-acetyl-3-O-(1-carboxyvinyl)-D-glucosamine => NADP+ + UDP-N-acetylmuramate  (cytosol)
   Genes: 0000000.0.peg.2232

35. UDP-N-acetylmuramoyl-L-alanine synthetase (UAMAS), EC 6.3.2.8
   L-alanine + ATP + UDP-N-acetylmuramate => ADP + H+ + phosphate + UDP-N-acetylmuramoyl-L-alanine  (cytosol)
   Genes: 0000000.0.peg.3122

36. UDP-N-acetylmuramoyl-L-alanyl-D-glutamate synthetase (UAMAGS), EC 6.3.2.9
   ATP + D-Glutamate + UDP-N-acetylmuramoyl-L-alanine => ADP + H+ + phosphate + UDP-N-acetylmuramoyl-L-alanyl-D-glutamate  (cytosol)
   Genes: 0000000.0.peg.2745

37. UDP-N-acetylmuramoyl-L-alanyl-D-glutamyl-meso-2,6-diaminopimelate synthetase (UAAGDS), EC 6.3.2.13
   meso-2,6-Diaminoheptanedioate + ATP + UDP-N-acetylmuramoyl-L-alanyl-D-glutamate => ADP + H+ + phosphate + UDP-N-acetylmuramoyl-L-alanyl-D-gamma-glutamyl-meso-2,6-diaminopimelate  (cytosol)
   Genes: 0000000.0.peg.2712

38. UDP-N-acetylmuramoyl-L-alanyl-D-glutamyl-meso-2,6-diaminopimeloyl-D-alanyl-D-alanine synthetase (UGMDDS), EC 6.3.2.15
   D-Alanyl-D-alanine + ATP + UDP-N-acetylmuramoyl-L-alanyl-D-gamma-glutamyl-meso-2,6-diaminopimelate => ADP + H+ + phosphate + UDP-N-acetylmuramoyl-L-alanyl-D-glutamyl-meso-2,6-diaminopimeloyl-D-alanyl-D-alanine  (cytosol)
   Genes: 0000000.0.peg.3137

39. phospho-N-acetylmuramoyl-pentapeptide-transferase (meso-2,6-diaminopimelate) (PAPPT3), EC 2.7.8.13
   Undecaprenyl phosphate + UDP-N-acetylmuramoyl-L-alanyl-D-glutamyl-meso-2,6-diaminopimeloyl-D-alanyl-D-alanine => Undecaprenyl-diphospho-N-acetylmuramoyl-L-alanyl-D-glutamyl-meso-2,6-diaminopimeloyl-D-alanyl-D-alanine + UMP  (cytosol)
   Genes: 0000000.0.peg.2744

40. undecaprenyl-diphosphatase (UDCPDP), EC 3.6.1.27
   H2O + Undecaprenyl diphosphate => H+ + phosphate + Undecaprenyl phosphate  (cytosol)
   Genes: 0000000.0.peg.2707

41. UDPgalactopyranose mutase (UDPGALM), EC 5.4.99.9
   UDP-D-galactose(2-) => UDP-D-galacto-1,4-furanose  (cytosol)
   Genes: 0000000.0.peg.561

Genes: 0000000.0.peg.1540, 0000000.0.peg.1537, 0000000.0.peg.1806, 0000000.0.peg.1949, 0000000.0.peg.1950, 0000000.0.peg.2645, 0000000.0.peg.1538, 0000000.0.peg.695, 476272.5.peg.360, 0000000.0.peg.2282, 476272.5.peg.2229, 476272.5.peg.3051, 0000000.0.peg.2744, 476272.5.peg.2588, 0000000.0.peg.2283, 0000000.0.peg.2712, 0000000.0.peg.66, 0000000.0.peg.1415, 0000000.0.peg.2745, 0000000.0.peg.3122, 0000000.0.peg.2232, 0000000.0.peg.2707, 0000000.0.peg.561, 0000000.0.peg.3137